SRR9222417.asm1 (Gibbons-Lab/2021_microbiome_course_data): Xenobiotic tolerance
Organism: an organism or community that the file does not name
10 reactions and 1 gene.
The model file names no subsystems; reactions are grouped by the subsystem or pathway that their identifiers have in BiGG, VMH, KEGG or MetaCyc, so a group may be only a fragment of its pathway.

1. TNT nitroreductase 4 Hydroxylamino 2 6 dinitrotoluene
   H+ + 2 NADPH + 2 4 6 Trinitrotoluene → 4 Hydroxylamino 2 6 dinitrotoluene + H2O + 2 NADP+  (cytosol)
   Genes: k141_62_107

2. 2 4 6 dinitrotoluene meisenheimer dihydrideTNT derived hydroxylamines condensation
   4 Hydroxylamino 2 6 dinitrotoluene + 2 4 6 trinitrotoluene Meisenheimer dihydride complex → N N bis 3 5 dinitrotolyl amine + H2O + Nitrite  (cytosol)
   Genes: none (spontaneous)

3. N N bis 3 5 dinitrotolyl  amine extrusion pump
   N N bis 3 5 dinitrotolyl amine [cytosol] + H+ [periplasm] → N N bis 3 5 dinitrotolyl amine [extracellular space] + H+ [cytosol]

4. TNT nitroreductase 4 Hydroxylamino 2 6 dinitrotoluene
   H+ + 2 NADH + 2 4 6 Trinitrotoluene → 4 Hydroxylamino 2 6 dinitrotoluene + H2O + 2 NAD+  (cytosol)
   Genes: k141_62_107

5. TNT nitroreductase 2 Hydroxylamino 4 6 dinitrotoluene
   H+ + 2 NADPH + 2 4 6 Trinitrotoluene → 2 Hydroxylamino 4 6 dinitrotoluene + H2O + 2 NADP+  (cytosol)
   Genes: k141_62_107

6. 2 4 6 dinitrotoluene meisenheimer dihydrideTNT derived hydroxylamines condensation
   2 Hydroxylamino 4 6 dinitrotoluene + 2 4 6 trinitrotoluene Meisenheimer dihydride complex → N 2 methyl 3 5 dinitrophenyl 4 methyl 3 5 dinitroaniline + H2O + Nitrite  (cytosol)
   Genes: none (spontaneous)

7. N  2 methyl 3 5 dinitrophenyl  4 methyl 3 5 dinitroaniline extrusion pump
   N 2 methyl 3 5 dinitrophenyl 4 methyl 3 5 dinitroaniline [cytosol] + H+ [periplasm] → N 2 methyl 3 5 dinitrophenyl 4 methyl 3 5 dinitroaniline [extracellular space] + H+ [cytosol]

8. TNT nitroreductase 2 Hydroxylamino 4 6 dinitrotoluene
   H+ + 2 NADH + 2 4 6 Trinitrotoluene → 2 Hydroxylamino 4 6 dinitrotoluene + H2O + 2 NAD+  (cytosol)
   Genes: k141_62_107

9. TNT nitroreductase Meisenheimer monohydride complex forming
   H+ + NADPH + 2 2 4 6 Trinitrotoluene → NADP+ + 2 2 4 6 Trinitrotoluene Meisenheimer monohydride complex  (cytosol)
   Genes: k141_62_107

10. TNT nitroreductase Meisenheimer dihydride complex forming
   H+ + NADPH + 2 2 4 6 Trinitrotoluene Meisenheimer monohydride complex → NADP+ + 2 2 4 6 trinitrotoluene Meisenheimer dihydride complex  (cytosol)
   Genes: k141_62_107